Pyruvate metabolism in Yarrowia lipolytica
Subsystem of v4.1.2 (Halion1/dFBA-Y.lipo), a genome-scale metabolic model of Yarrowia lipolytica. It holds 50 reactions and 47 genes.

1. (S)-lactate:ferricytochrome-c 2-oxidoreductase (y000004), EC 1.1.2.3
   (S)-lactate [cytoplasm] + 2 ferricytochrome c [mitochondrion] -> 2 ferrocytochrome c [mitochondrion] + pyruvate [cytoplasm]
   Genes: YALI0E21307g and YALI0D09273g
   Note: Reaction included due to orthology and bidirectional BLAST with S. cerevisiae gene, added by getModelFromHomology, manual curated grRules

2. pyruvate carboxylase (y000958), EC 6.4.1.1
   ATP + bicarbonate + pyruvate -> ADP + H+ + oxaloacetate + phosphate  (cytoplasm)
   Genes: YALI0C24101g or YALI0E07271g
   Note: Reaction included due to bidirectional BLAST with S. cerevisiae gene, added by getModelFromHomology

3. malate dehydrogenase, cytoplasmic (y000714), EC 1.1.1.37
   (S)-malate + NAD <-> H+ + NADH + oxaloacetate  (cytoplasm)
   Genes: YALI0E14190g
   Evidence: PMID 11914276
   Note: Reaction included due to bidirectional BLAST with S. cerevisiae gene, added by getModelFromHomology

4. phosphoenolpyruvate carboxykinase (y000884), EC 4.1.1.49
   ATP + oxaloacetate -> ADP + CO2 + phosphoenolpyruvate  (cytoplasm)
   Genes: YALI0C16995g
   Note: Reaction included due to orthology and bidirectional BLAST with S. cerevisiae gene, added by getModelFromHomology

5. pyruvate kinase (y000962), EC 2.7.1.40
   ADP + H+ + phosphoenolpyruvate -> ATP + pyruvate  (cytoplasm)
   Genes: YALI0F09185g
   Evidence: PMID 6185493
   Note: Reaction included due to orthology and bidirectional BLAST with S. cerevisiae gene, added by getModelFromHomology

6. acetyl-CoA synthetase nuclear (y000114), EC 6.2.1.1
   ATP + CoA + acetate -> acetyl-CoA + AMP + diphosphate  (nucleus)
   Genes: YALI0F05962g
   Evidence: PMID 16857587
   Note: Reaction included due to bidirectional BLAST with S. cerevisiae gene, added by getModelFromHomology

7. homocitrate synthase (y000543), EC 2.3.3.14
   2-oxoglutarate + acetyl-CoA + H2O -> CoA + H+ + homocitrate  (nucleus)
   Genes: YALI0F31075g
   Note: Reaction included due to orthology and bidirectional BLAST with S. cerevisiae gene, added by getModelFromHomology

8. aldehyde dehydrogenase (acetylaldehyde, NAD) (y000174), EC 1.2.1.5
   acetaldehyde + H2O + NAD -> acetate + 2 H+ + NADH  (mitochondrion)
   Genes: YALI0C03025g or YALI0D07942g or YALI0E00264g or YALI0F04444g
   Evidence: PMID 15256563
   Note: Reaction included due to orthology with S. cerevisiae gene, added by getModelFromHomology

9. acetyl-CoA synthetase (y000113), EC 6.2.1.1
   acetate + ATP + CoA -> acetyl-CoA + AMP + diphosphate  (mitochondrion)
   Genes: YALI0F05962g
   Note: Reaction included due to bidirectional BLAST with S. cerevisiae gene, added by getModelFromHomology

10. 2-isopropylmalate synthase (y000025), EC 2.3.3.13
   3-methyl-2-oxobutanoate + acetyl-CoA + H2O -> CoA + H+ + 2-isopropylmalate  (mitochondrion)
   Genes: YALI0B07447g
   Evidence: PMID 6090272
   Note: Reaction included due to bidirectional BLAST with S. cerevisiae gene, added by getModelFromHomology

11. acetyl-CoA C-acetyltransferase (y000104), EC 2.3.1.9
   2 acetyl-CoA -> acetoacetyl-CoA + CoA  (mitochondrion)
   Genes: YALI0B08536g or YALI0E11099g

12. acetyl-Coa carboxylase (y000108), EC 6.3.4.14, 6.4.1.2
   acetyl-CoA + ATP + bicarbonate -> ADP + H+ + phosphate + malonyl-CoA  (mitochondrion)
   Genes: YALI0C11407g
   Evidence: PMID 14761959
   Note: Reaction included due to bidirectional BLAST with S. cerevisiae gene, added by getModelFromHomology

13. acetyl-CoA hydrolase (y000111), EC 3.1.2.1
   acetyl-CoA + H2O -> acetate + CoA + H+  (mitochondrion)
   Genes: YALI0E30965g
   Note: Reaction included due to orthology and bidirectional BLAST with S. cerevisiae gene, added by getModelFromHomology

14. succinyl-CoA:acetate CoA transferase (y004039), EC 3.1.2.1
   acetate + succinyl-CoA <-> acetyl-CoA + succinate  (mitochondrion)
   Genes: YALI0E30965g
   Evidence: PMID 19298859
   Note: Reaction included due to orthology and bidirectional BLAST with S. cerevisiae gene, added by getModelFromHomology

15. homocitrate synthase (y001838), EC 2.3.3.14
   2-oxoglutarate + acetyl-CoA + H2O -> CoA + H+ + homocitrate  (mitochondrion)
   Genes: YALI0F31075g
   Note: Reaction included due to orthology and bidirectional BLAST with S. cerevisiae gene, added by getModelFromHomology

16. aldehyde dehydrogenase (acetylaldehyde, NADP) (y000175), EC 1.2.1.5
   acetaldehyde + H2O + NADP(+) -> acetate + 2 H+ + NADPH  (mitochondrion)
   Genes: YALI0C03025g or YALI0D07942g or YALI0E00264g or YALI0F04444g
   Evidence: PMID 15256563
   Note: Reaction included due to orthology with S. cerevisiae gene, added by getModelFromHomology

17. aldehyde dehydrogenase (indole-3-acetaldehyde, NAD) (y000176), EC 1.2.1.5
   H2O + indol-3-ylacetaldehyde + NAD -> 2 H+ + indole-3-acetate + NADH  (mitochondrion)
   Genes: YALI0C03025g or YALI0D07942g or YALI0E00264g or YALI0F04444g
   Note: Reaction included due to orthology with S. cerevisiae gene, added by getModelFromHomology

18. aldehyde dehydrogenase (indole-3-acetaldehyde, NADP) (y000178), EC 1.2.1.5
   H2O + indol-3-ylacetaldehyde + NADP(+) -> 2 H+ + indole-3-acetate + NADPH  (mitochondrion)
   Genes: YALI0C03025g or YALI0D07942g or YALI0E00264g or YALI0F04444g
   Evidence: PMID 9675847
   Note: Reaction included due to orthology with S. cerevisiae gene, added by getModelFromHomology

19. Aminobutyraldehyde dehydrogenase (y000201), EC 1.2.1.5
   4-aminobutanal + H2O + NAD -> gamma-aminobutyrate + 2 H+ + NADH  (mitochondrion)
   Genes: YALI0C03025g or YALI0D07942g or YALI0E00264g or YALI0F04444g

20. fumarase (y000451), EC 4.2.1.2
   fumarate + H2O <-> (S)-malate  (mitochondrion)
   Genes: YALI0C06776g
   Evidence: PMID 9627400
   Note: Reaction included due to orthology and bidirectional BLAST with S. cerevisiae gene, added by getModelFromHomology

21. malate dehydrogenase (y000713), EC 1.1.1.37
   (S)-malate + NAD <-> H+ + NADH + oxaloacetate  (mitochondrion)
   Genes: YALI0D16753g or YALI0E14190g
   Evidence: PMID 9175438

22. malic enzyme (NAD) (y000718), EC 1.1.1.38
   (S)-malate + NAD -> CO2 + NADH + pyruvate  (mitochondrion)
   Genes: YALI0E18634g
   Evidence: PMID 9603875, 15491864, 22851014
   Note: Reaction included due to orthology and bidirectional BLAST with S. cerevisiae gene, added by getModelFromHomology

23. pyruvate dehydrogenase (y000961), EC 1.2.4.1, 1.8.1.4, 2.3.1.12
   CoA + NAD + pyruvate -> acetyl-CoA + CO2 + NADH  (mitochondrion)
   Genes: YALI0E27005g and YALI0F20702g and YALI0D20768g and YALI0B09845g and YALI0D23683g
   Evidence: PMID 8433986
   Note: Reaction included due to orthology and bidirectional BLAST with S. cerevisiae gene, added by getModelFromHomology, manual curated grRules

24. malic enzyme (NADP) (y000719), EC 1.1.1.38
   (S)-malate + NADP(+) -> CO2 + NADPH + pyruvate  (mitochondrion)
   Genes: YALI0E18634g
   Evidence: PMID 9603875, 15491864, 22851014
   Note: Reaction included due to orthology and bidirectional BLAST with S. cerevisiae gene, added by getModelFromHomology

25. fumarase, cytoplasmic (y000452), EC 4.2.1.2
   fumarate + H2O <-> (S)-malate  (cytoplasm)
   Genes: YALI0C06776g
   Evidence: PMID 11585823, 20231875
   Note: Reaction included due to orthology and bidirectional BLAST with S. cerevisiae gene, added by getModelFromHomology

26. glycine cleavage system (y000501), EC 1.4.4.2, 1.8.1.4, 2.1.2.10
   L-glycine + NAD + THF -> 5,10-methylenetetrahydrofolate + ammonium + CO2 + NADH  (mitochondrion)
   Genes: YALI0E00242g and YALI0F02849g and YALI0D20768g and YALI0A09856g
   Note: Reaction included due to orthology and bidirectional BLAST with S. cerevisiae gene, added by getModelFromHomology, manual curated grRules

27. hydroxyacylglutathione hydrolase (y000554), EC 3.1.2.6
   (R)-S-lactoylglutathione + H2O -> (R)-lactate + glutathione + H+  (mitochondrion)
   Genes: YALI0D06974g
   Note: Reaction included due to orthology and bidirectional BLAST with S. cerevisiae gene, added by getModelFromHomology

28. (R)-lactate:ferricytochrome-c 2-oxidoreductase (y000002), EC 1.1.2.4, 1.1.99.-
   (R)-lactate + 2 ferricytochrome c -> 2 ferrocytochrome c + pyruvate  (mitochondrion)
   Genes: (YALI0C06446g and YALI0D09273g) or (YALI0E03212g and YALI0D09273g)
   Note: Reaction included due to orthology and bidirectional BLAST with S. cerevisiae gene, added by getModelFromHomology, manual curated grRules

29. L-lactaldehyde:NADP+ 1-oxidoreductase (y000688), EC 1.1.1.-, 1.1.1.21, 1.1.1.265, 1.1.1.283
   H+ + methylglyoxal + NADPH -> (S)-lactaldehyde + NADP(+)  (cytoplasm)
   Genes: YALI0B08052g or YALI0C20251g or YALI0D07062g or YALI0D07634g or YALI0D08778g or YALI0D11616g or YALI0D12386g or YALI0F09097g or YALI0F24937g
   Evidence: PMID 12722185

30. aldehyde dehydrogenase (acetaldehyde, NADP) (y000173), EC 1.2.1.4
   acetaldehyde + H2O + NADP(+) -> acetate + 2 H+ + NADPH  (cytoplasm)
   Genes: YALI0C03025g or YALI0D07942g or YALI0E00264g or YALI0F04444g
   Evidence: PMID 15256563
   Note: Reaction included due to orthology with S. cerevisiae gene, added by getModelFromHomology

31. acetyl-CoA synthetase (y000112), EC 6.2.1.1
   acetate + ATP + CoA -> acetyl-CoA + AMP + diphosphate  (cytoplasm)
   Genes: YALI0F05962g
   Evidence: PMID 8910545
   Note: Reaction included due to bidirectional BLAST with S. cerevisiae gene, added by getModelFromHomology

32. 2-isopropylmalate synthase (y000024), EC 2.3.3.13
   3-methyl-2-oxobutanoate + acetyl-CoA + H2O -> 2-isopropylmalate + CoA + H+  (cytoplasm)
   Genes: YALI0B07447g
   Evidence: PMID 6090272
   Note: Reaction included due to bidirectional BLAST with S. cerevisiae gene, added by getModelFromHomology

33. acetyl-CoA C-acetyltransferase (y000103), EC 2.3.1.9
   2 acetyl-CoA -> acetoacetyl-CoA + CoA  (cytoplasm)
   Genes: YALI0B08536g or YALI0E11099g

34. acetyl-CoA carboxylase, reaction (y000109), EC 6.3.4.14
   acetyl-CoA + ATP + bicarbonate -> ADP + H+ + malonyl-CoA + phosphate  (cytoplasm)
   Genes: YALI0E30591g and YALI0C11407g
   Note: Reaction included due to orthology and bidirectional BLAST with S. cerevisiae gene, added by getModelFromHomology

35. malate synthase (y000716), EC 2.3.3.9
   acetyl-CoA + glyoxylate + H2O -> (S)-malate + CoA + H+  (cytoplasm)
   Genes: YALI0D19140g or YALI0E15708g

36. aldehyde dehydrogenase (indole-3-acetaldehyde, NADP) (y000177), EC 1.2.1.4
   H2O + indol-3-ylacetaldehyde + NADP(+) -> 2 H+ + indole-3-acetate + NADPH  (cytoplasm)
   Genes: YALI0C03025g or YALI0D07942g or YALI0E00264g or YALI0F04444g
   Note: Reaction included due to orthology with S. cerevisiae gene, added by getModelFromHomology

37. malate synthase (y000717), EC 2.3.3.9
   acetyl-CoA + glyoxylate + H2O -> (S)-malate + CoA + H+  (peroxisome)
   Genes: YALI0D19140g or YALI0E15708g
   Evidence: PMID 11846793

38. malate dehydrogenase, peroxisomal (y000715), EC 1.1.1.37
   (S)-malate + NAD <-> H+ + NADH + oxaloacetate  (peroxisome)
   Genes: YALI0D16753g or YALI0E14190g
   Evidence: PMID 9175438
   Note: Reaction included due to bidirectional BLAST with S. cerevisiae gene, added by getModelFromHomology

39. tetrahydrofolate aminomethyltransferase (y001030), EC 1.4.4.2, 1.8.1.4, 2.1.2.10
   5,10-methenyl-THF + H2O -> 5-formyltetrahydrofolic acid + H+  (mitochondrion)
   Genes: YALI0E00242g and YALI0F02849g and YALI0D20768g and YALI0A09856g
   Note: Reaction included due to orthology and bidirectional BLAST with S. cerevisiae gene, added by getModelFromHomology, manual curated grRules

40. (R)-lactate:ferricytochrome-c 2-oxidoreductase (y000001), EC 1.1.2.4, 1.1.99.-
   (R)-lactate [cytoplasm] + 2 ferricytochrome c [mitochondrion] -> 2 ferrocytochrome c [mitochondrion] + pyruvate [cytoplasm]
   Genes: (YALI0C06446g and YALI0D09273g) or (YALI0E03212g and YALI0D09273g)
   Note: Reaction included due to orthology and bidirectional BLAST with S. cerevisiae gene, added by getModelFromHomology, manual curated grRules

41. glycine-cleavage complex (lipoamide) (y000504), EC 1.4.4.2, 1.8.1.4, 2.1.2.10
   H+ + L-glycine + lipoamide -> CO2 + S(8)-aminomethyldihydrolipoamide  (mitochondrion)
   Genes: YALI0E00242g and YALI0F02849g and YALI0D20768g and YALI0A09856g
   Note: Reaction included due to orthology and bidirectional BLAST with S. cerevisiae gene, added by getModelFromHomology, manual curated grRules

42. glycine-cleavage system (lipoamide) (y000509), EC 1.4.4.2, 1.8.1.4, 2.1.2.10
   S(8)-aminomethyldihydrolipoamide + THF -> 5,10-methylenetetrahydrofolate + ammonium + dihydrolipoamide  (mitochondrion)
   Genes: YALI0E00242g and YALI0F02849g and YALI0D20768g and YALI0A09856g
   Note: Reaction included due to orthology and bidirectional BLAST with S. cerevisiae gene, added by getModelFromHomology, manual curated grRules

43. glycine-cleavage complex (lipoamide) (y000505), EC 1.2.4.2, 1.4.4.2, 1.8.1.4, 2.1.2.10, 2.3.1.61
   dihydrolipoamide + NAD -> H+ + lipoamide + NADH  (mitochondrion)
   Genes: YALI0E00242g and YALI0F02849g and YALI0D20768g and YALI0A09856g
   Note: Reaction included due to orthology and bidirectional BLAST with S. cerevisiae gene, added by getModelFromHomology, manual curated grRules

44. oxoglutarate dehydrogenase (lipoamide) (y000832), EC 1.2.4.2, 1.8.1.4, 2.3.1.61
   2-oxoglutarate + H+ + lipoamide -> CO2 + S(8)-succinyldihydrolipoamide  (mitochondrion)
   Genes: YALI0E16929g and YALI0D20768g and YALI0E33517g
   Evidence: PMID 10224250
   Note: Reaction included due to bidirectional BLAST with S. cerevisiae gene, added by getModelFromHomology

45. oxoglutarate dehydrogenase (dihydrolipoamide S-succinyltransferase) (y000831), EC 1.2.4.2, 1.8.1.4, 2.3.1.61
   CoA + S(8)-succinyldihydrolipoamide -> dihydrolipoamide + succinyl-CoA  (mitochondrion)
   Genes: YALI0E16929g and YALI0D20768g and YALI0E33517g
   Evidence: PMID 2178788
   Note: Reaction included due to bidirectional BLAST with S. cerevisiae gene, added by getModelFromHomology

46. glycine-cleavage complex (lipoylprotein) (y000506), EC 1.4.4.2, 1.8.1.4, 2.1.2.10
   H+ + L-glycine + lipoylprotein -> CO2 + S(8)-aminomethyldihydrolipoylprotein  (mitochondrion)
   Genes: YALI0E00242g and YALI0F02849g and YALI0D20768g and YALI0A09856g
   Note: Reaction included due to orthology and bidirectional BLAST with S. cerevisiae gene, added by getModelFromHomology, manual curated grRules

47. glycine-cleavage complex (lipoylprotein) (y000507), EC 1.4.4.2, 1.8.1.4, 2.1.2.10
   S(8)-aminomethyldihydrolipoylprotein + THF -> 5,10-methylenetetrahydrofolate + ammonium + dihydrolipoylprotein  (mitochondrion)
   Genes: YALI0E00242g and YALI0F02849g and YALI0D20768g and YALI0A09856g
   Note: Reaction included due to orthology and bidirectional BLAST with S. cerevisiae gene, added by getModelFromHomology, manual curated grRules

48. glycine-cleavage complex (lipoylprotein) (y000508), EC 1.4.4.2, 1.8.1.4, 2.1.2.10
   dihydrolipoylprotein + NAD -> H+ + lipoylprotein + NADH  (mitochondrion)
   Genes: YALI0E00242g and YALI0F02849g and YALI0D20768g and YALI0A09856g
   Note: Reaction included due to orthology and bidirectional BLAST with S. cerevisiae gene, added by getModelFromHomology, manual curated grRules

49. hydroxyacylglutathione hydrolase (y000553), EC 3.1.2.6
   (R)-S-lactoylglutathione + H2O -> (R)-lactate + glutathione + H+  (cytoplasm)
   Genes: YALI0D06974g
   Note: Reaction included due to orthology and bidirectional BLAST with S. cerevisiae gene, added by getModelFromHomology

50. lactoylglutathione lyase (y000697), EC 4.4.1.5
   glutathione + methylglyoxal -> (R)-S-lactoylglutathione  (cytoplasm)
   Genes: YALI0E24057g
   Note: Reaction included due to orthology and bidirectional BLAST with S. cerevisiae gene, added by getModelFromHomology